Transport in Ligilactobacillus salivarius
Subsystem of Lactobacillus salivarius strain KLW006 (Tjmoutinho/Lactobacillus), a genome-scale metabolic model of Ligilactobacillus salivarius. It holds 91 reactions and 62 genes.
The model file names no subsystems; reactions are grouped by the subsystem or pathway that their identifiers have in BiGG, VMH, KEGG or MetaCyc, so a group may be only a fragment of its pathway.

- 2 H+ [cytosol] + H2 [cytosol] + Ubiquinone-8 [cytosol] → 2 H+ [extracellular] + Ubiquinol-8 [cytosol]. hydrogenase (ubiquinone-8: 2 protons) (EC 1.18.99.1), encoded by 1624__SBML_DOT`SBML_DOT__peg_._1333.
- H2O [cytosol] + ATP [cytosol] + L-methionine R-oxide [extracellular] → ADP [cytosol] + Phosphate [cytosol] + H+ [cytosol] + L-methionine R-oxide [cytosol]. L-methionine R-oxide transport via ABC system, encoded by (1624__SBML_DOT`SBML_DOT__peg_._1042 or 1624__SBML_DOT`SBML_DOT__peg_._167) and (1624__SBML_DOT`SBML_DOT__peg_._1043 or 1624__SBML_DOT`SBML_DOT__peg_._169).
- H2O [cytosol] + ATP [cytosol] + Pb [cytosol] → ADP [cytosol] + Phosphate [cytosol] + H+ [cytosol] + Pb [extracellular]. Lead (Pb+2) ABC transporter, encoded by 1624__SBML_DOT`SBML_DOT__peg_._532 or 1624__SBML_DOT`SBML_DOT__peg_._832.
- Glycine [extracellular] + H+ [extracellular] ⇌ Glycine [cytosol] + H+ [cytosol]. glycine transport in/out via proton symport (EC 2.A.3.1.-), encoded by 1624__SBML_DOT`SBML_DOT__peg_._1114.
- H2O [cytosol] + ATP [cytosol] + L-alanylglycine [extracellular] → ADP [cytosol] + Phosphate [cytosol] + H+ [cytosol] + L-alanylglycine [cytosol]. oligopeptide-transporting ATPase (EC 3.6.3.23, 3.A.1.5.-), encoded by 1624__SBML_DOT`SBML_DOT__peg_._485 or 1624__SBML_DOT`SBML_DOT__peg_._483 or 1624__SBML_DOT`SBML_DOT__peg_._484 or (1624__SBML_DOT`SBML_DOT__peg_._289 or 1624__SBML_DOT`SBML_DOT__peg_._459 or 1624__SBML_DOT`SBML_DOT__peg_._481).
- H2O [cytosol] + ATP [cytosol] + ala-L-Thr-L [extracellular] → ADP [cytosol] + Phosphate [cytosol] + H+ [cytosol] + ala-L-Thr-L [cytosol]. Dipeptide transport via ABC system (ala-thr) (EC 3.A.1.5.-), encoded by 1624__SBML_DOT`SBML_DOT__peg_._485 or 1624__SBML_DOT`SBML_DOT__peg_._483 or 1624__SBML_DOT`SBML_DOT__peg_._484 or (1624__SBML_DOT`SBML_DOT__peg_._289 or 1624__SBML_DOT`SBML_DOT__peg_._459 or 1624__SBML_DOT`SBML_DOT__peg_._481).
- H2O [cytosol] + ATP [cytosol] + ala-L-glu-L [extracellular] → ADP [cytosol] + Phosphate [cytosol] + H+ [cytosol] + ala-L-glu-L [cytosol]. Dipeptide transport via ABC system (ala-glu) (EC 3.A.1.5.-), encoded by 1624__SBML_DOT`SBML_DOT__peg_._485 or 1624__SBML_DOT`SBML_DOT__peg_._483 or 1624__SBML_DOT`SBML_DOT__peg_._484 or (1624__SBML_DOT`SBML_DOT__peg_._289 or 1624__SBML_DOT`SBML_DOT__peg_._459 or 1624__SBML_DOT`SBML_DOT__peg_._481).
- Phosphoenolpyruvate [cytosol] + Salicin [extracellular] ⇌ Pyruvate [cytosol] + Salicin-6P [cytosol]. salicin transport via PEP:Pyr PTS, encoded by (1624__SBML_DOT`SBML_DOT__peg_._407 or 1624__SBML_DOT`SBML_DOT__peg_._528) and (1624__SBML_DOT`SBML_DOT__peg_._407 or 1624__SBML_DOT`SBML_DOT__peg_._528) and (1624__SBML_DOT`SBML_DOT__peg_._407 or 1624__SBML_DOT`SBML_DOT__peg_._528) and 1624__SBML_DOT`SBML_DOT__peg_._1689.
- Phosphoenolpyruvate [cytosol] + GLUM [extracellular] ⇌ Pyruvate [cytosol] + D-Glucosamine phosphate [cytosol]. D-glucosamine transport via PEP:Pyr PTS, encoded by 1624__SBML_DOT`SBML_DOT__peg_._1689.
- Phosphoenolpyruvate [cytosol] + D-Fructose [extracellular] ⇌ Pyruvate [cytosol] + D-fructose-1-phosphate [cytosol]. D-fructose transport via PEP:Pyr PTS, encoded by 1624__SBML_DOT`SBML_DOT__peg_._1059 and 1624__SBML_DOT`SBML_DOT__peg_._1059 and 1624__SBML_DOT`SBML_DOT__peg_._1059 and 1624__SBML_DOT`SBML_DOT__peg_._1689.
- Phosphoenolpyruvate [cytosol] + D-Mannitol [extracellular] ⇌ Pyruvate [cytosol] + D-mannitol-1-phosphate [cytosol]. mannitol transport via PEP:Pyr PTS, encoded by 1624__SBML_DOT`SBML_DOT__peg_._1689 and 1624__SBML_DOT`SBML_DOT__peg_._554 and 1624__SBML_DOT`SBML_DOT__peg_._554 and 1624__SBML_DOT`SBML_DOT__peg_._555.
- Phosphoenolpyruvate [cytosol] + Maltose [extracellular] ⇌ Pyruvate [cytosol] + maltose-6-phosphate [cytosol]. maltose transport via PEP:Pyr PTS, encoded by 1624__SBML_DOT`SBML_DOT__peg_._1689.
- Phosphoenolpyruvate [cytosol] + Sucrose [extracellular] ⇌ Pyruvate [cytosol] + 6-Phosphosucrose [cytosol]. sucrose transport via PEP:Pyr PTS, encoded by 1624__SBML_DOT`SBML_DOT__peg_._1130 and 1624__SBML_DOT`SBML_DOT__peg_._1130 and 1624__SBML_DOT`SBML_DOT__peg_._1689.
- Phosphoenolpyruvate [cytosol] + Dulcose [extracellular] ⇌ Pyruvate [cytosol] + Galactitol 1-phosphate [cytosol]. Galactitol transport via PEP:Pyr PTS, encoded by (1624__SBML_DOT`SBML_DOT__peg_._1595 or 1624__SBML_DOT`SBML_DOT__peg_._98) and 1624__SBML_DOT`SBML_DOT__peg_._100 and 1624__SBML_DOT`SBML_DOT__peg_._1689 and 1624__SBML_DOT`SBML_DOT__peg_._99.
- Phosphoenolpyruvate [cytosol] + N-Acetyl-D-glucosamine [extracellular] ⇌ Pyruvate [cytosol] + N-Acetyl-D-glucosamine 6-phosphate [cytosol]. N-Acetyl-D-glucosamine transport via PEP:Pyr PTS, encoded by 1624__SBML_DOT`SBML_DOT__peg_._1689.
- Phosphoenolpyruvate [cytosol] + Ursin [extracellular] ⇌ Pyruvate [cytosol] + Arbutin-6P [cytosol]. arbutin transport via PEP:Pyr PTS, encoded by (1624__SBML_DOT`SBML_DOT__peg_._407 or 1624__SBML_DOT`SBML_DOT__peg_._528) and (1624__SBML_DOT`SBML_DOT__peg_._407 or 1624__SBML_DOT`SBML_DOT__peg_._528) and (1624__SBML_DOT`SBML_DOT__peg_._407 or 1624__SBML_DOT`SBML_DOT__peg_._528) and 1624__SBML_DOT`SBML_DOT__peg_._1689.
- Phosphoenolpyruvate [cytosol] + Sorbitol [extracellular] ⇌ Pyruvate [cytosol] + Sorbitol 6-phosphate [cytosol]. D-sorbitol transport via PEP:Pyr PTS, encoded by (1624__SBML_DOT`SBML_DOT__peg_._1522 or 1624__SBML_DOT`SBML_DOT__peg_._49) and 1624__SBML_DOT`SBML_DOT__peg_._1689 and 1624__SBML_DOT`SBML_DOT__peg_._51.
- Phosphoenolpyruvate [cytosol] + D-Mannose [extracellular] ⇌ Pyruvate [cytosol] + D-mannose-6-phosphate [cytosol]. D-mannose transport via PEP:Pyr PTS, encoded by (1624__SBML_DOT`SBML_DOT__peg_._733 or 1624__SBML_DOT`SBML_DOT__peg_._888) or ((1624__SBML_DOT`SBML_DOT__peg_._731 or 1624__SBML_DOT`SBML_DOT__peg_._890) and (1624__SBML_DOT`SBML_DOT__peg_._731 or 1624__SBML_DOT`SBML_DOT__peg_._890) and (1624__SBML_DOT`SBML_DOT__peg_._732 or 1624__SBML_DOT`SBML_DOT__peg_._889) and 1624__SBML_DOT`SBML_DOT__peg_._1689).
- D-Glucose [extracellular] + Phosphoenolpyruvate [cytosol] ⇌ Pyruvate [cytosol] + D-glucose-6-phosphate [cytosol]. D-glucose transport via PEP:Pyr PTS, encoded by 1624__SBML_DOT`SBML_DOT__peg_._1689.
- Phosphoenolpyruvate [cytosol] + TRHL [extracellular] ⇌ Pyruvate [cytosol] + Trehalose 6-phosphate [cytosol]. trehalose transport via PEP:Pyr PTS, encoded by 1624__SBML_DOT`SBML_DOT__peg_._1689 and 1624__SBML_DOT`SBML_DOT__peg_._779 and 1624__SBML_DOT`SBML_DOT__peg_._779.
- Phosphoenolpyruvate [cytosol] + CELB [extracellular] ⇌ Pyruvate [cytosol] + cellobiose 6-phoshate [cytosol]. cellobiose transport via PEP:Pyr PTS, encoded by 1624__SBML_DOT`SBML_DOT__peg_._1351.
- H2O [cytosol] + ATP [cytosol] + Cd2+ [cytosol] → ADP [cytosol] + Phosphate [cytosol] + H+ [cytosol] + Cd2+ [extracellular]. Cadmium-translocating P-type ATPase (EC 3.6.3.3, 3.6.3.46, 3.A.3.-.-), encoded by 1624__SBML_DOT`SBML_DOT__peg_._532 or 1624__SBML_DOT`SBML_DOT__peg_._832.
- H2O [cytosol] → H2O [extracellular]. H2Ot5, no gene assigned.
- L-Glutamate [extracellular] + Na+ [extracellular] ⇌ L-Glutamate [cytosol] + Na+ [cytosol]. Na+/glutamate symport, encoded by 1624__SBML_DOT`SBML_DOT__peg_._661.
- H+ [extracellular] + Glycerol-3-phosphate [extracellular] ⇌ H+ [cytosol] + Glycerol-3-phosphate [cytosol]. glycerol-3-phosphate transport in via proton symport, encoded by 1624__SBML_DOT`SBML_DOT__peg_._2012.
- H2O [cytosol] + ATP [cytosol] + Cys-Gly [extracellular] → ADP [cytosol] + Phosphate [cytosol] + H+ [cytosol] + Cys-Gly [cytosol]. oligopeptide-transporting ATPase (EC 3.6.3.23, 3.A.1.5.-), encoded by 1624__SBML_DOT`SBML_DOT__peg_._485 or 1624__SBML_DOT`SBML_DOT__peg_._483 or 1624__SBML_DOT`SBML_DOT__peg_._484 or (1624__SBML_DOT`SBML_DOT__peg_._289 or 1624__SBML_DOT`SBML_DOT__peg_._459 or 1624__SBML_DOT`SBML_DOT__peg_._481).
- NH3 [extracellular] ⇌ NH3 [cytosol]. Ammonia transport via diffusion, encoded by 1624__SBML_DOT`SBML_DOT__peg_._112.
- H2O [cytosol] + ATP [cytosol] + Gly-Met [extracellular] → ADP [cytosol] + Phosphate [cytosol] + H+ [cytosol] + Gly-Met [cytosol]. oligopeptide-transporting ATPase (EC 3.6.3.23, 3.A.1.5.-), encoded by 1624__SBML_DOT`SBML_DOT__peg_._485 or 1624__SBML_DOT`SBML_DOT__peg_._483 or 1624__SBML_DOT`SBML_DOT__peg_._484 or (1624__SBML_DOT`SBML_DOT__peg_._289 or 1624__SBML_DOT`SBML_DOT__peg_._459 or 1624__SBML_DOT`SBML_DOT__peg_._481).
- H2O [cytosol] + ATP [cytosol] + Phosphate [extracellular] ⇌ ADP [cytosol] + 2 Phosphate [cytosol] + H+ [cytosol]. phosphate-transporting ATPase (EC 3.6.3.27, 3.A.1.7.-, 7.3.2.1), encoded by (1624__SBML_DOT`SBML_DOT__peg_._1077 or 1624__SBML_DOT`SBML_DOT__peg_._1078) and 1624__SBML_DOT`SBML_DOT__peg_._1079 and 1624__SBML_DOT`SBML_DOT__peg_._1080 and 1624__SBML_DOT`SBML_DOT__peg_._1081.
- H2O [cytosol] + ATP [cytosol] + L-Methionine [extracellular] → ADP [cytosol] + Phosphate [cytosol] + L-Methionine [cytosol] + H+ [cytosol]. nonpolar-amino-acid-transporting ATPase (EC 3.6.3.22), encoded by (1624__SBML_DOT`SBML_DOT__peg_._1042 or 1624__SBML_DOT`SBML_DOT__peg_._167) and (1624__SBML_DOT`SBML_DOT__peg_._1043 or 1624__SBML_DOT`SBML_DOT__peg_._169).
- 0.5 O2 [cytosol] + 2.5 H+ [cytosol] + Ubiquinol-8 [cytosol] → H2O [cytosol] + 2.5 H+ [extracellular] + Ubiquinone-8 [cytosol]. cytochrome oxidase bo3 (ubiquinol-8: 2.5 protons), encoded by 1624__SBML_DOT`SBML_DOT__peg_._1333 and 1624__SBML_DOT`SBML_DOT__peg_._1334.
- H2O [cytosol] + ATP [cytosol] + Zn2+ [extracellular] → ADP [cytosol] + Phosphate [cytosol] + Zn2+ [cytosol] + H+ [cytosol]. zinc transport via ABC system (EC 3.A.1.15.-, 7.2.2.s), encoded by 1624__SBML_DOT`SBML_DOT__peg_._590.
- H2O [cytosol] + ATP [cytosol] + ala-L-asp-L [extracellular] → ADP [cytosol] + Phosphate [cytosol] + H+ [cytosol] + ala-L-asp-L [cytosol]. oligopeptide-transporting ATPase (EC 3.6.3.23, 3.A.1.5.-), encoded by 1624__SBML_DOT`SBML_DOT__peg_._485 or 1624__SBML_DOT`SBML_DOT__peg_._483 or 1624__SBML_DOT`SBML_DOT__peg_._484 or (1624__SBML_DOT`SBML_DOT__peg_._289 or 1624__SBML_DOT`SBML_DOT__peg_._459 or 1624__SBML_DOT`SBML_DOT__peg_._481).
- NADH [cytosol] + 3.8 H+ [cytosol] + 2-Demethylmenaquinone 8 [cytosol] ⇌ NAD [cytosol] + 2.8 H+ [extracellular] + 2-Demethylmenaquinol 8 [cytosol]. NADH dehydrogenase (demethylmenaquinone-8 & 2.8 protons) (EC 1.6.5.3), encoded by 1624__SBML_DOT`SBML_DOT__peg_._546.
- H2O [cytosol] + ATP [cytosol] + Gly-Phe [extracellular] → ADP [cytosol] + Phosphate [cytosol] + H+ [cytosol] + Gly-Phe [cytosol]. Gly-Phe ABC transporters (EC 3.A.1.5.-), encoded by 1624__SBML_DOT`SBML_DOT__peg_._485 or 1624__SBML_DOT`SBML_DOT__peg_._483 or 1624__SBML_DOT`SBML_DOT__peg_._484 or (1624__SBML_DOT`SBML_DOT__peg_._289 or 1624__SBML_DOT`SBML_DOT__peg_._459 or 1624__SBML_DOT`SBML_DOT__peg_._481).
- H+ [extracellular] + D-Serine [extracellular] ⇌ H+ [cytosol] + D-Serine [cytosol]. D-serine transport via proton symport (EC 2.A.3.1.-), encoded by 1624__SBML_DOT`SBML_DOT__peg_._1114.
- L-Serine [extracellular] + H+ [extracellular] ⇌ L-Serine [cytosol] + H+ [cytosol]. SERt2 (EC 2.A.42.-.-), encoded by 1624__SBML_DOT`SBML_DOT__peg_._1114.
- H2O [cytosol] + ATP [cytosol] + D-Methionine [extracellular] → ADP [cytosol] + Phosphate [cytosol] + H+ [cytosol] + D-Methionine [cytosol]. D-methionine transport via ABC system (EC 7.4.2.j), encoded by (1624__SBML_DOT`SBML_DOT__peg_._1042 or 1624__SBML_DOT`SBML_DOT__peg_._167) and (1624__SBML_DOT`SBML_DOT__peg_._1043 or 1624__SBML_DOT`SBML_DOT__peg_._169).
- H2O [cytosol] + ATP [cytosol] + Gly-Cys [extracellular] → ADP [cytosol] + Phosphate [cytosol] + H+ [cytosol] + Gly-Cys [cytosol]. Gly-Cys ABC transporters (EC 3.A.1.5.-), encoded by 1624__SBML_DOT`SBML_DOT__peg_._485 or 1624__SBML_DOT`SBML_DOT__peg_._483 or 1624__SBML_DOT`SBML_DOT__peg_._484 or (1624__SBML_DOT`SBML_DOT__peg_._289 or 1624__SBML_DOT`SBML_DOT__peg_._459 or 1624__SBML_DOT`SBML_DOT__peg_._481).
- H+ [extracellular] + XAN [extracellular] ⇌ H+ [cytosol] + XAN [cytosol]. Xanthine ion-coupled transport (EC 2.A.40.-.-), encoded by 1624__SBML_DOT`SBML_DOT__peg_._255.
- NADH [cytosol] + 4.5 H+ [cytosol] + Ubiquinone-8 [cytosol] ⇌ NAD [cytosol] + 3.5 H+ [extracellular] + Ubiquinol-8 [cytosol]. NADH dehydrogenase (ubiquinone-8 & 3.5 protons) (EC 1.6.5.3), encoded by 1624__SBML_DOT`SBML_DOT__peg_._546.
- H2O [cytosol] + ATP [cytosol] + Gly-Gln [extracellular] → ADP [cytosol] + Phosphate [cytosol] + H+ [cytosol] + Gly-Gln [cytosol]. oligopeptide-transporting ATPase (EC 3.6.3.23, 3.A.1.5.-), encoded by 1624__SBML_DOT`SBML_DOT__peg_._485 or 1624__SBML_DOT`SBML_DOT__peg_._483 or 1624__SBML_DOT`SBML_DOT__peg_._484 or (1624__SBML_DOT`SBML_DOT__peg_._289 or 1624__SBML_DOT`SBML_DOT__peg_._459 or 1624__SBML_DOT`SBML_DOT__peg_._481).
- H+ [extracellular] + Riboflavin [extracellular] ⇌ H+ [cytosol] + Riboflavin [cytosol]. riboflavin transport in via proton symport, encoded by 1624__SBML_DOT`SBML_DOT__peg_._1825.
- H+ [extracellular] + D-Alanine [extracellular] ⇌ H+ [cytosol] + D-Alanine [cytosol]. D-alanine transport via proton symport (EC 2.A.3.1.-), encoded by 1624__SBML_DOT`SBML_DOT__peg_._1114 or 1624__SBML_DOT`SBML_DOT__peg_._1114.
- L-Malate [extracellular] + Na+ [extracellular] ⇌ L-Malate [cytosol] + Na+ [cytosol]. Na+/malate symporter, encoded by 1624__SBML_DOT`SBML_DOT__peg_._1360.
- H+ [extracellular] + L-Malate [extracellular] ⇌ H+ [cytosol] + L-Malate [cytosol]. Maltose permease MAL31 (EC 2.A.56.-.-), encoded by 1624__SBML_DOT`SBML_DOT__peg_._1360.
- L-Lysine [extracellular] + H+ [extracellular] ⇌ L-Lysine [cytosol] + H+ [cytosol]. L-lysine reversible transport via proton symport, encoded by 1624__SBML_DOT`SBML_DOT__peg_._813.
- H2O [cytosol] + ATP [cytosol] + Gly-Tyr [extracellular] → ADP [cytosol] + Phosphate [cytosol] + H+ [cytosol] + Gly-Tyr [cytosol]. Gly-Try ABC transporters (EC 3.A.1.5.-), encoded by 1624__SBML_DOT`SBML_DOT__peg_._485 or 1624__SBML_DOT`SBML_DOT__peg_._483 or 1624__SBML_DOT`SBML_DOT__peg_._484 or (1624__SBML_DOT`SBML_DOT__peg_._289 or 1624__SBML_DOT`SBML_DOT__peg_._459 or 1624__SBML_DOT`SBML_DOT__peg_._481).
- H2O [cytosol] + ATP [cytosol] + fe3 [extracellular] → ADP [cytosol] + Phosphate [cytosol] + H+ [cytosol] + fe3 [cytosol]. ATP phosphohydrolase (ferric-ion-transporting) (EC 3.6.3.30, 7.2.2.e), no gene assigned.
- H+ [cytosol] + Na+ [extracellular] ⇌ H+ [extracellular] + Na+ [cytosol]. Proton sodium antiport, encoded by 1624__SBML_DOT`SBML_DOT__peg_._654 or 1624__SBML_DOT`SBML_DOT__peg_._543 or (1624__SBML_DOT`SBML_DOT__peg_._1819 and 1624__SBML_DOT`SBML_DOT__peg_._543).
- Mn2+ [extracellular] + H+ [extracellular] → Mn2+ [cytosol] + H+ [cytosol]. manganese transport in via proton symport (EC 2.A.55.-.-), encoded by 1624__SBML_DOT`SBML_DOT__peg_._1148.
- Co2+ [cytosol] ⇌ Co2+ [extracellular]. cobalt transport in/out via permease (no H+), encoded by 1624__SBML_DOT`SBML_DOT__peg_._1650.
- H2O [cytosol] + ATP [cytosol] + L-Methionine S-oxide [extracellular] → ADP [cytosol] + Phosphate [cytosol] + H+ [cytosol] + L-Methionine S-oxide [cytosol]. L-methionine S-oxide transport via ABC system, encoded by (1624__SBML_DOT`SBML_DOT__peg_._1042 or 1624__SBML_DOT`SBML_DOT__peg_._167) and (1624__SBML_DOT`SBML_DOT__peg_._1043 or 1624__SBML_DOT`SBML_DOT__peg_._169).
- 2-Oxoglutarate [extracellular] + H+ [extracellular] ⇌ 2-Oxoglutarate [cytosol] + H+ [cytosol]. Transport of a-ketoglutarate, extracellular (EC 2.A.1.6.-), encoded by 1624__SBML_DOT`SBML_DOT__peg_._1360.
- H2O [cytosol] + ATP [cytosol] + Hg2+ [cytosol] → ADP [cytosol] + Phosphate [cytosol] + H+ [cytosol] + Hg2+ [extracellular]. Mercury (Hg+2) ABC transporter, encoded by 1624__SBML_DOT`SBML_DOT__peg_._532 or 1624__SBML_DOT`SBML_DOT__peg_._832.
- H2O [cytosol] + ATP [cytosol] + Ala-Leu [extracellular] → ADP [cytosol] + Phosphate [cytosol] + H+ [cytosol] + Ala-Leu [cytosol]. oligopeptide-transporting ATPase (EC 3.6.3.23, 3.A.1.5.-), encoded by 1624__SBML_DOT`SBML_DOT__peg_._485 or 1624__SBML_DOT`SBML_DOT__peg_._483 or 1624__SBML_DOT`SBML_DOT__peg_._484 or (1624__SBML_DOT`SBML_DOT__peg_._289 or 1624__SBML_DOT`SBML_DOT__peg_._459 or 1624__SBML_DOT`SBML_DOT__peg_._481).
- H2O [cytosol] + ATP [cytosol] + gly-asp-L [extracellular] → ADP [cytosol] + Phosphate [cytosol] + H+ [cytosol] + gly-asp-L [cytosol]. oligopeptide-transporting ATPase (EC 3.6.3.23), encoded by 1624__SBML_DOT`SBML_DOT__peg_._485 or 1624__SBML_DOT`SBML_DOT__peg_._483 or 1624__SBML_DOT`SBML_DOT__peg_._484 or (1624__SBML_DOT`SBML_DOT__peg_._289 or 1624__SBML_DOT`SBML_DOT__peg_._459 or 1624__SBML_DOT`SBML_DOT__peg_._481).
- H+ [extracellular] + HYXN [extracellular] ⇌ H+ [cytosol] + HYXN [cytosol]. Hypoxanthine ion-coupled transport, encoded by 1624__SBML_DOT`SBML_DOT__peg_._1685.
- H2O [cytosol] + ATP [cytosol] + gly-pro-L [extracellular] → ADP [cytosol] + Phosphate [cytosol] + H+ [cytosol] + gly-pro-L [cytosol]. Dipeptide transport via ABC system (gly-pro-L) (EC 3.A.1.5.-), encoded by 1624__SBML_DOT`SBML_DOT__peg_._485 or 1624__SBML_DOT`SBML_DOT__peg_._483 or 1624__SBML_DOT`SBML_DOT__peg_._484 or (1624__SBML_DOT`SBML_DOT__peg_._289 or 1624__SBML_DOT`SBML_DOT__peg_._459 or 1624__SBML_DOT`SBML_DOT__peg_._481).
- H2O [cytosol] + ATP [cytosol] + Gly-Leu [extracellular] → ADP [cytosol] + Phosphate [cytosol] + H+ [cytosol] + Gly-Leu [cytosol]. Gly-Leu ABC transporters (EC 3.A.1.5.-), encoded by 1624__SBML_DOT`SBML_DOT__peg_._485 or 1624__SBML_DOT`SBML_DOT__peg_._483 or 1624__SBML_DOT`SBML_DOT__peg_._484 or (1624__SBML_DOT`SBML_DOT__peg_._289 or 1624__SBML_DOT`SBML_DOT__peg_._459 or 1624__SBML_DOT`SBML_DOT__peg_._481).
- H2O [cytosol] + ATP [cytosol] + BIOT [extracellular] → ADP [cytosol] + Phosphate [cytosol] + H+ [cytosol] + BIOT [cytosol]. Biotin ABC transporter, encoded by 1624__SBML_DOT`SBML_DOT__peg_._716.
- O2 [extracellular] ⇌ O2 [cytosol]. O2 transport via diffusion, no gene assigned.
- H2O [cytosol] + ATP [cytosol] + gly-glu-L [extracellular] → ADP [cytosol] + Phosphate [cytosol] + H+ [cytosol] + gly-glu-L [cytosol]. Dipeptide transport via ABC system (gly-glu), encoded by 1624__SBML_DOT`SBML_DOT__peg_._485 or 1624__SBML_DOT`SBML_DOT__peg_._483 or 1624__SBML_DOT`SBML_DOT__peg_._484 or (1624__SBML_DOT`SBML_DOT__peg_._289 or 1624__SBML_DOT`SBML_DOT__peg_._459 or 1624__SBML_DOT`SBML_DOT__peg_._481).
- H2O [cytosol] + ATP [cytosol] + Ala-Gln [extracellular] → ADP [cytosol] + Phosphate [cytosol] + H+ [cytosol] + Ala-Gln [cytosol]. oligopeptide-transporting ATPase (EC 3.6.3.23, 3.A.1.5.-), encoded by 1624__SBML_DOT`SBML_DOT__peg_._485 or 1624__SBML_DOT`SBML_DOT__peg_._483 or 1624__SBML_DOT`SBML_DOT__peg_._484 or (1624__SBML_DOT`SBML_DOT__peg_._289 or 1624__SBML_DOT`SBML_DOT__peg_._459 or 1624__SBML_DOT`SBML_DOT__peg_._481).
- H+ [extracellular] + Uracil [extracellular] ⇌ H+ [cytosol] + Uracil [cytosol]. Uracil permease (EC 2.A.40.-.-), encoded by 1624__SBML_DOT`SBML_DOT__peg_._1623.
- H2O [cytosol] + ATP [cytosol] + met-L-ala-L [extracellular] → ADP [cytosol] + Phosphate [cytosol] + H+ [cytosol] + met-L-ala-L [cytosol]. Dipeptide transport via ABC system (met-ala) (EC 3.A.1.5.-), encoded by 1624__SBML_DOT`SBML_DOT__peg_._485 or 1624__SBML_DOT`SBML_DOT__peg_._483 or 1624__SBML_DOT`SBML_DOT__peg_._484 or (1624__SBML_DOT`SBML_DOT__peg_._289 or 1624__SBML_DOT`SBML_DOT__peg_._459 or 1624__SBML_DOT`SBML_DOT__peg_._481).
- H2O [cytosol] + ATP [cytosol] + gly-asn-L [extracellular] → ADP [cytosol] + Phosphate [cytosol] + H+ [cytosol] + gly-asn-L [cytosol]. Dipeptide transport via ABC system (gly-asn) (EC 3.A.1.5.-), encoded by 1624__SBML_DOT`SBML_DOT__peg_._485 or 1624__SBML_DOT`SBML_DOT__peg_._483 or 1624__SBML_DOT`SBML_DOT__peg_._484 or (1624__SBML_DOT`SBML_DOT__peg_._289 or 1624__SBML_DOT`SBML_DOT__peg_._459 or 1624__SBML_DOT`SBML_DOT__peg_._481).
- K+ [extracellular] ⇌ K+ [cytosol]. Potassium uptake (EC 1.A.1.-.-), encoded by 1624__SBML_DOT`SBML_DOT__peg_._792.
- H2O [cytosol] + ATP [cytosol] + Ala-His [extracellular] → ADP [cytosol] + Phosphate [cytosol] + H+ [cytosol] + Ala-His [cytosol]. oligopeptide-transporting ATPase (EC 3.6.3.23, 3.A.1.5.-), encoded by 1624__SBML_DOT`SBML_DOT__peg_._485 or 1624__SBML_DOT`SBML_DOT__peg_._483 or 1624__SBML_DOT`SBML_DOT__peg_._484 or (1624__SBML_DOT`SBML_DOT__peg_._289 or 1624__SBML_DOT`SBML_DOT__peg_._459 or 1624__SBML_DOT`SBML_DOT__peg_._481).
- CO2 [extracellular] ⇌ CO2 [cytosol]. CO2 transporter via diffusion, no gene assigned.
- Cl- [extracellular] → Cl- [cytosol]. chlorideion transport out via diffusion, no gene assigned.
- H+ [extracellular] + Folate [extracellular] → H+ [cytosol] + Folate [cytosol]. folate transport via proton simport, no gene assigned.
- Sulfate [extracellular] + H+ [extracellular] → Sulfate [cytosol] + H+ [cytosol]. sulfate transport in via proton symport (EC 2.A.53.-.-), no gene assigned.
- H2O [cytosol] + ATP [cytosol] + L-Valine [extracellular] → ADP [cytosol] + Phosphate [cytosol] + H+ [cytosol] + L-Valine [cytosol]. nonpolar-amino-acid-transporting ATPase (EC 3.6.3.22), no gene assigned.
- Lanosterol [extracellular] → Lanosterol [cytosol]. ATP-dependent permease AUS1, no gene assigned.
- H2O [cytosol] + ATP [cytosol] + L-Isoleucine [extracellular] → ADP [cytosol] + Phosphate [cytosol] + H+ [cytosol] + L-Isoleucine [cytosol]. nonpolar-amino-acid-transporting ATPase (EC 3.6.3.22), no gene assigned.
- PAN [extracellular] + Na+ [extracellular] → PAN [cytosol] + Na+ [cytosol]. Pantothenate sodium symporter, no gene assigned.
- L-Tryptophan [extracellular] + H+ [extracellular] → L-Tryptophan [cytosol] + H+ [cytosol]. L-tryptophan transport in via proton symport (EC 2.A.3.1.-), no gene assigned.
- H2O [cytosol] + ATP [cytosol] + Heme [extracellular] → ADP [cytosol] + Phosphate [cytosol] + Heme [cytosol] + H+ [cytosol]. Heme transport via ABC system, no gene assigned.
- Ca2+ [extracellular] + H+ [cytosol] → Ca2+ [cytosol] + H+ [extracellular]. calcium transport in/out via proton antiporter (EC 2.A.19.-.-), no gene assigned.
- H+ [extracellular] + ocdca [extracellular] → H+ [cytosol] + ocdca [cytosol]. Octadecanoate transport via proton symport, no gene assigned.
- H2O [cytosol] + ATP [cytosol] + Spermidine [extracellular] → ADP [cytosol] + Phosphate [cytosol] + H+ [cytosol] + Spermidine [cytosol]. spermidine transport via ABC system (EC 3.6.3.31), no gene assigned.
- Menaquinone 7 [extracellular] → Menaquinone 7 [cytosol]. Menaquinone transport, no gene assigned.
- Nicotinamide ribonucleotide [extracellular] → Nicotinamide ribonucleotide [cytosol]. NMN permease, no gene assigned.
- H2O [cytosol] + ATP [cytosol] + Thiamin [extracellular] → ADP [cytosol] + Phosphate [cytosol] + H+ [cytosol] + Thiamin [cytosol]. thiamine transport via ABC system (EC 7.6.2.p), no gene assigned.
- H2O [cytosol] + ATP [cytosol] + Cu2+ [extracellular] → ADP [cytosol] + Phosphate [cytosol] + Cu2+ [cytosol] + H+ [cytosol]. Copper transport via ABC system, encoded by 1624__SBML_DOT`SBML_DOT__peg_._1951 or 1624__SBML_DOT`SBML_DOT__peg_._476 or 1624__SBML_DOT`SBML_DOT__peg_._532 or 1624__SBML_DOT`SBML_DOT__peg_._832.
- H2O [cytosol] + ATP [cytosol] + Cu2+ [cytosol] → ADP [cytosol] + Phosphate [cytosol] + Cu2+ [extracellular] + H+ [cytosol]. Copper-transporting ATPase (EC 3.6.3.-, 3.6.3.4, 3.A.3.-.-), encoded by 1624__SBML_DOT`SBML_DOT__peg_._1951 or 1624__SBML_DOT`SBML_DOT__peg_._476 or 1624__SBML_DOT`SBML_DOT__peg_._532 or 1624__SBML_DOT`SBML_DOT__peg_._832.
- NADH [cytosol] + 3 H+ [cytosol] + Menaquinone 8 [cytosol] → NAD [cytosol] + 2 H+ [extracellular] + Menaquinol 8 [cytosol]. NADH dehydrogenase (menaquinone-8 & 2 protons) (EC 1.6.5.3), encoded by 1624__SBML_DOT`SBML_DOT__peg_._546.
- 0.5 O2 [cytosol] + 2 H+ [cytosol] + Menaquinol 8 [cytosol] → H2O [cytosol] + 2 H+ [extracellular] + Menaquinone 8 [cytosol]. cytochrome oxidase bd (menaquinol-8: 2 protons), encoded by 1624__SBML_DOT`SBML_DOT__peg_._1333 or 1624__SBML_DOT`SBML_DOT__peg_._1334.
- H2O [cytosol] + ATP [cytosol] + Mg [extracellular] → ADP [cytosol] + Phosphate [cytosol] + H+ [cytosol] + Mg [cytosol]. Mg2+-importing ATPase (EC 3.6.3.2, 7.2.2.m), no gene assigned.
- Mg [cytosol] ⇌ Mg [extracellular]. magnesium transport in/out via permease (no H+) (EC 1.A.35.-.-), encoded by 1624__SBML_DOT`SBML_DOT__peg_._1650.

Genes: 1624__SBML_DOT`SBML_DOT__peg_._1333, 1624__SBML_DOT`SBML_DOT__peg_._1042, 1624__SBML_DOT`SBML_DOT__peg_._167, 1624__SBML_DOT`SBML_DOT__peg_._1043, 1624__SBML_DOT`SBML_DOT__peg_._169, 1624__SBML_DOT`SBML_DOT__peg_._532, 1624__SBML_DOT`SBML_DOT__peg_._832, 1624__SBML_DOT`SBML_DOT__peg_._1114, 1624__SBML_DOT`SBML_DOT__peg_._485, 1624__SBML_DOT`SBML_DOT__peg_._483, 1624__SBML_DOT`SBML_DOT__peg_._484, 1624__SBML_DOT`SBML_DOT__peg_._289, 1624__SBML_DOT`SBML_DOT__peg_._459, 1624__SBML_DOT`SBML_DOT__peg_._481, 1624__SBML_DOT`SBML_DOT__peg_._407, 1624__SBML_DOT`SBML_DOT__peg_._528, 1624__SBML_DOT`SBML_DOT__peg_._1689, 1624__SBML_DOT`SBML_DOT__peg_._1059, 1624__SBML_DOT`SBML_DOT__peg_._661, 1624__SBML_DOT`SBML_DOT__peg_._1951, 1624__SBML_DOT`SBML_DOT__peg_._476, 1624__SBML_DOT`SBML_DOT__peg_._2012, 1624__SBML_DOT`SBML_DOT__peg_._554, 1624__SBML_DOT`SBML_DOT__peg_._555, 1624__SBML_DOT`SBML_DOT__peg_._112, 1624__SBML_DOT`SBML_DOT__peg_._1077, 1624__SBML_DOT`SBML_DOT__peg_._1078, 1624__SBML_DOT`SBML_DOT__peg_._1079, 1624__SBML_DOT`SBML_DOT__peg_._1080, 1624__SBML_DOT`SBML_DOT__peg_._1081, 1624__SBML_DOT`SBML_DOT__peg_._1334, 1624__SBML_DOT`SBML_DOT__peg_._590, 1624__SBML_DOT`SBML_DOT__peg_._546, 1624__SBML_DOT`SBML_DOT__peg_._1130, 1624__SBML_DOT`SBML_DOT__peg_._1595, 1624__SBML_DOT`SBML_DOT__peg_._98, 1624__SBML_DOT`SBML_DOT__peg_._100, 1624__SBML_DOT`SBML_DOT__peg_._99, 1624__SBML_DOT`SBML_DOT__peg_._255, 1624__SBML_DOT`SBML_DOT__peg_._1825, 1624__SBML_DOT`SBML_DOT__peg_._1522, 1624__SBML_DOT`SBML_DOT__peg_._49, 1624__SBML_DOT`SBML_DOT__peg_._51, 1624__SBML_DOT`SBML_DOT__peg_._1360, 1624__SBML_DOT`SBML_DOT__peg_._733, 1624__SBML_DOT`SBML_DOT__peg_._888, 1624__SBML_DOT`SBML_DOT__peg_._731, 1624__SBML_DOT`SBML_DOT__peg_._890, 1624__SBML_DOT`SBML_DOT__peg_._732, 1624__SBML_DOT`SBML_DOT__peg_._889, 1624__SBML_DOT`SBML_DOT__peg_._813, 1624__SBML_DOT`SBML_DOT__peg_._654, 1624__SBML_DOT`SBML_DOT__peg_._543, 1624__SBML_DOT`SBML_DOT__peg_._1819, 1624__SBML_DOT`SBML_DOT__peg_._1148, 1624__SBML_DOT`SBML_DOT__peg_._1650, 1624__SBML_DOT`SBML_DOT__peg_._779, 1624__SBML_DOT`SBML_DOT__peg_._1685, 1624__SBML_DOT`SBML_DOT__peg_._716, 1624__SBML_DOT`SBML_DOT__peg_._1623, 1624__SBML_DOT`SBML_DOT__peg_._792, 1624__SBML_DOT`SBML_DOT__peg_._1351